formaldehyde oxidation I in Lactiplantibacillus plantarum WCFS1
Subsystem of LPL_RA7 (Devlin-Moyer/macaw), a genome-scale metabolic model of Lactiplantibacillus plantarum WCFS1. It holds 3 reactions and 3 genes.

- D-glucose-6-phosphate <-> beta-D-fructofuranose 6-phosphate in the system. phosphoglucose isomerase;glucose-6-phosphate isomerase;Glucose-6-phosphate isomerase;glucose 6-phosphate isomerase;phosphohexose isomerase (EC 5.3.1.9), encoded by lp_2502.
- D-glucose-6-phosphate + NADP+ -> 6-phospho D-glucono-1,5-lactone + NADPH + H+ in the system. glucose-6-phosphate dehydrogenase;glucose-6-phosphate 1-dehydrogenase;NADP+-dependent glucose-6-phosphate dehydrogenase (EC 1.1.1.49), encoded by lp_2681.
- 6-phospho D-glucono-1,5-lactone + H2O -> D-gluconate 6-phosphate + H+ in the system. 6-phosphogluconolactonase (EC 3.1.1.31), encoded by lp_2219.